Pathway: Phenylalanine, tyrosine and tryptophan biosynthesis - Serratia sp. NGAS9
KEGG pathway sern00400
Organism: Serratia sp. NGAS9 (Prokaryotes > Bacteria > Enterobacteria > Serratia)
Genes are placed on KEGG's reference pathway by orthology. The organism may not use every step.
Only part of this genome's gene assignments is listed here.
Class: Metabolism > Amino acid metabolism

Shikimate pathway, phosphoenolpyruvate + erythrose-4P => chorismate (module M00022, complete in this genome):
1. Phosphoenolpyruvate + D-Erythrose 4-phosphate => 2-Dehydro-3-deoxy-D-arabino-heptonate 7-phosphate. Phosphoenolpyruvate + D-Erythrose 4-phosphate + H2O <=> 2-Dehydro-3-deoxy-D-arabino-heptonate 7-phosphate + Orthophosphate (R01826, EC 2.5.1.54). Catalysed by 3-deoxy-7-phosphoheptulonate synthase: GUC32_03970, aroG (GUC32_05835), GUC32_10680.
2. 2-Dehydro-3-deoxy-D-arabino-heptonate 7-phosphate => 3-Dehydroquinate. 2-Dehydro-3-deoxy-D-arabino-heptonate 7-phosphate <=> 3-Dehydroquinate + Orthophosphate (R03083, EC 4.2.3.4). Catalysed by 3-dehydroquinate synthase: aroB (GUC32_22785).
3. 3-Dehydroquinate <=> 3-Dehydroshikimate. 3-Dehydroquinate <=> 3-Dehydroshikimate + H2O (R03084, EC 4.2.1.10). Catalysed by 3-dehydroquinate dehydratase II: aroQ (GUC32_21860).
4. 3-Dehydroshikimate <=> Shikimate. Shikimate + NADP+ <=> 3-Dehydroshikimate + NADPH + H+ (R02413, EC 1.1.1.25). Catalysed by shikimate dehydrogenase: aroE (GUC32_22320).
5. Shikimate => Shikimate 3-phosphate. ATP + Shikimate <=> ADP + Shikimate 3-phosphate (R02412, EC 2.7.1.71). Catalysed by shikimate kinase: aroL (GUC32_04505), aroK (GUC32_22790).
6. Shikimate 3-phosphate <=> 5-O-(1-Carboxyvinyl)-3-phosphoshikimate. Phosphoenolpyruvate + Shikimate 3-phosphate <=> Orthophosphate + 5-O-(1-Carboxyvinyl)-3-phosphoshikimate (R03460, EC 2.5.1.19). Catalysed by 3-phosphoshikimate 1-carboxyvinyltransferase: aroA (GUC32_08400).
7. 5-O-(1-Carboxyvinyl)-3-phosphoshikimate => Chorismate. 5-O-(1-Carboxyvinyl)-3-phosphoshikimate <=> Chorismate + Orthophosphate (R01714, EC 4.2.3.5). Catalysed by chorismate synthase: aroC (GUC32_17335).

Phenylalanine biosynthesis, chorismate => phenylpyruvate => phenylalanine (module M00024, complete in this genome):
1. Chorismate <=> Prephenate (R01715, EC 5.4.99.5). Catalysed by chorismate mutase: GUC32_10205; chorismate mutase / prephenate dehydratase: pheA (GUC32_03980); chorismate mutase / prephenate dehydrogenase: tyrA (GUC32_03975).
2. Prephenate => Phenylpyruvate. Prephenate <=> Phenylpyruvate + H2O + CO2 (R01373, EC 4.2.1.51). Catalysed by chorismate mutase / prephenate dehydratase: pheA.
3. Phenylpyruvate <=> L-Phenylalanine. L-Phenylalanine + 2-Oxoglutarate <=> Phenylpyruvate + L-Glutamate (R00694, EC 2.6.1.9). Catalysed by histidinol-phosphate aminotransferase: hisC (GUC32_07645).

Tyrosine biosynthesis, chorismate => HPP => tyrosine (module M00025, complete in this genome):
1. Chorismate <=> Prephenate. Reaction R01715 (GUC32_10205, pheA, tyrA), as in step 1 of module M00024.
2. Prephenate <=> 3-(4-Hydroxyphenyl)pyruvate. Prephenate + NAD+ <=> 3-(4-Hydroxyphenyl)pyruvate + CO2 + NADH + H+ (R01728, EC 1.3.1.12). Catalysed by chorismate mutase / prephenate dehydrogenase: tyrA.
3. 3-(4-Hydroxyphenyl)pyruvate <=> L-Tyrosine. L-Tyrosine + 2-Oxoglutarate <=> 3-(4-Hydroxyphenyl)pyruvate + L-Glutamate (R00734, EC 2.6.1.9). Catalysed by histidinol-phosphate aminotransferase: hisC.

Further reactions:
Indoleglycerol phosphate <=> L-Tryptophan. L-Serine + Indoleglycerol phosphate <=> L-Tryptophan + D-Glyceraldehyde 3-phosphate + H2O (R02722, EC 4.2.1.20). Catalysed by tryptophan synthase alpha chain: trpA (GUC32_13175).
L-Arogenate => L-Phenylalanine. L-Arogenate <=> L-Phenylalanine + H2O + CO2 (R00691, EC 4.2.1.51). Catalysed by chorismate mutase / prephenate dehydratase: pheA.
Indoleglycerol phosphate <=> Indole. Indoleglycerol phosphate <=> Indole + D-Glyceraldehyde 3-phosphate (R02340, EC 4.2.1.20). Catalysed by tryptophan synthase alpha chain: trpA.
Indole => L-Tryptophan. L-Serine + Indole <=> L-Tryptophan + H2O (R00674, EC 4.2.1.20). Catalysed by tryptophan synthase alpha chain: trpA.

Modules complete in this genome:
Shikimate pathway, phosphoenolpyruvate + erythrose-4P => chorismate (M00022)
Tryptophan biosynthesis, chorismate => tryptophan (M00023)
Phenylalanine biosynthesis, chorismate => phenylpyruvate => phenylalanine (M00024)
Tyrosine biosynthesis, chorismate => HPP => tyrosine (M00025)
